# De Novo Triacylglycerol Biosynthesis TG(i-20:0/i-14:0/a-25:0) (SMP0040434, PW041338)

Organism: Homo sapiens
Category: Metabolic

## Description
A triglyceride (TG, triacylglycerol, TAG, or triacylglyceride) is an ester derived from glycerol and three fatty acids. Triglycerides are the main constituents of body fat in humans and other animals, as well as vegetable fat. They are also present in the blood to enable the bidirectional transference of adipose fat and blood glucose from the liver, and are a major component of human skin oils. (Wikipedia) De novo biosynthesis of triglycerides is also known as the phosphatidic acid pathway, and it is mainly associated with the liver and adipose tissue. All membrane-localized enzymes are coloured dark green in the image. First, dihydroxyacetone phosphate (or glycerone phosphate) from glycolysis is used by the cytosolic enzyme glycerol-3-phosphate dehydrogenase [NAD(+)] to synthesize sn-glycerol 3-phosphate. Second, the mitochondrial outer membrane enzyme glycerol-3-phosphate acyltransferase esterifies an acyl-group to the sn-1 position of sn-glycerol 3-phosphate to form 1-acyl-sn-glycerol 3-phosphate (lysophosphatidic acid or LPA). The next three steps are localized to the endoplasmic reticulum membrane. The enzyme 1-acyl-sn-glycerol-3-phosphate acyltransferase converts LPA into phosphatidic acid (1,2-diacyl-sn-glycerol 3-phosphate) by esterifying an acyl-group to the sn-2 position of the glycerol backbone. Next, magnesium-dependent phosphatidate phosphatase catalyzes the conversion of phosphatidic acid into diacylglycerol. Last, the enzyme diacylglycerol O-acyltransferase synthesizes triacylglycerol from diacylglycerol and a fatty acyl-CoA.

## Reactions and transport
1. NADH + Dihydroxyacetone phosphate + Hydrogen Ion => NAD + Glycerol 3-phosphate; catalyst: Glycerol-3-phosphate dehydrogenase [NAD(+)], cytoplasmic (GPD1)
2. Isoeicosanoyl-CoA + Glycerol 3-phosphate => Coenzyme A + LPA(i-20:0/0:0); catalyst: Glycerol-3-phosphate acyltransferase 1, mitochondrial (GPAM)
3. LPA(i-20:0/0:0) + Isotetradecanoyl-CoA => Coenzyme A + PA(i-20:0/i-14:0); catalyst: 1-acyl-sn-glycerol-3-phosphate acyltransferase alpha (AGPAT1)
4. Water + PA(i-20:0/i-14:0) => Phosphate + DG(i-20:0/i-14:0/0:0); catalyst: Phosphatidate phosphatase LPIN1 (LPIN1)
5. Anteisopentacosanoyl-CoA + DG(i-20:0/i-14:0/0:0) => TG(i-20:0/i-14:0/a-25:0) + Coenzyme A; catalyst: Diacylglycerol O-acyltransferase 1 (DGAT1)

## Linked pathways
Glycolysis via Dihydroxyacetone phosphate

## Proteins
Glycerol-3-phosphate acyltransferase 1, mitochondrial (GPAM, Q9HCL2); Glycerol-3-phosphate dehydrogenase [NAD(+)], cytoplasmic (GPD1, P21695); 1-acyl-sn-glycerol-3-phosphate acyltransferase alpha (AGPAT1, Q99943); Diacylglycerol O-acyltransferase 1 (DGAT1, O75907); Phosphatidate phosphatase LPIN1 (LPIN1, Q14693)

## Metabolites
Anteisopentacosanoyl-CoA; Coenzyme A; DG(i-20:0/i-14:0/0:0); Dihydroxyacetone phosphate; Glycerol 3-phosphate; Hydrogen Ion; Isoeicosanoyl-CoA; Isotetradecanoyl-CoA; LPA(i-20:0/0:0); NAD; NADH; PA(i-20:0/i-14:0); Phosphate; TG(i-20:0/i-14:0/a-25:0); Water

## References
PMID 18238778, PMID 21873652, PMID 16214399, PMID 8944226, PMID 24549054, PMID 7772607, PMID 14702039, PMID 17974005